ATP-driven transport in an organism or community that the file does not name
Subsystem of NT5005 (franciscozorrilla/melanie_screen_GEMs), a genome-scale metabolic model of an organism or community that the file does not name. It holds 3 reactions and 7 genes.
The model file names no subsystems; reactions are grouped by the subsystem or pathway that their identifiers have in BiGG, VMH, KEGG or MetaCyc, so a group may be only a fragment of its pathway.

1. L-arginine transport via ABC system (ARGabc), EC 3.6.3.21
   ATP [cytosol] + H2O [cytosol] + L-Arginine [extracellular space] → ADP [cytosol] + L-Arginine [cytosol] + H+ [cytosol] + Phosphate [cytosol]
   Genes: NZ_CP022413_2_776 or (NZ_CP022413_2_2028 and NZ_CP022413_2_2030 and NZ_CP022413_2_399)

2. L-lysine transport via ABC system (LYSabc), EC 3.6.3.21
   ATP [cytosol] + H2O [cytosol] + L-Lysine [extracellular space] → ADP [cytosol] + H+ [cytosol] + L-Lysine [cytosol] + Phosphate [cytosol]
   Genes: NZ_CP022413_2_2812 or NZ_CP022413_2_776

3. Raffinose transport via ABC system (import) (RAFFabc)
   ATP [cytosol] + H2O [cytosol] + Raffinose [extracellular space] → ADP [cytosol] + H+ [cytosol] + Phosphate [cytosol] + Raffinose [cytosol]
   Genes: NZ_CP022413_2_25 and NZ_CP022413_2_26

Genes: NZ_CP022413_2_776, NZ_CP022413_2_2028, NZ_CP022413_2_2030, NZ_CP022413_2_399, NZ_CP022413_2_2812, NZ_CP022413_2_25, NZ_CP022413_2_26